One subsystem of 2016_01_26_model (marichards/methanococcus), a genome-scale metabolic model of an organism or community that the file does not name: 19 reactions and 2 genes.

reaction | equation | compartment | EC | gene rule | PMID
aminopeptidase | H+ + H2O + met-L-ala-L <=> L-Methionine + L-Alanine | cytosol | - | mmp1204 or mmp1444 | -
aminopeptidase | H2O + ala-L-Thr-L <=> L-Alanine + L-Threonine | cytosol | - | mmp1204 or mmp1444 | -
aminopeptidase | H2O + ala-L-glu-L <=> L-Alanine + L-Glutamate | cytosol | - | mmp1204 or mmp1444 | -
aminopeptidase | H2O + gly-glu-L <=> Glycine + L-Glutamate | cytosol | - | mmp1204 or mmp1444 | -
aminopeptidase | H2O + gly-asp-L <=> L-Aspartate + Glycine | cytosol | 3.4.13.18 | mmp1204 or mmp1444 | -
Gly-Cys aminopeptidase | H2O + Gly-Cys <=> Glycine + L-Cysteine | cytosol | 3.4.11.2 | mmp1204 or mmp1444 | -
aminopeptidase | H2O + gly-asn-L <=> Glycine + L-Asparagine | cytosol | - | mmp1204 or mmp1444 | -
Gly-Leu aminopeptidase | H2O + Gly-Leu <=> Glycine + L-Leucine | cytosol | 3.4.11.2 | mmp1204 or mmp1444 | -
aminopeptidase | H2O + L-alanylglycine <=> L-Alanine + Glycine | cytosol | 3.4.13.18 | mmp1204 or mmp1444 | -
membrane alanyl aminopeptidase | H2O + Cys-Gly <=> Glycine + L-Cysteine | cytosol | 3.4.11.2, 3.4.11.1, 3.4.11.23, 3.4.13.3 | mmp1204 or mmp1444 | -
aminopeptidase | H2O + Gly-Gln <=> Glycine + L-Glutamine | cytosol | 3.4.13.18 | mmp1204 or mmp1444 | -
Gly-Phe aminopeptidase | H2O + Gly-Phe <=> Glycine + L-Phenylalanine | cytosol | 3.4.11.2 | mmp1204 or mmp1444 | -
Gly-Try aminopeptidase | H2O + Gly-Tyr <=> Glycine + L-Tyrosine | cytosol | 3.4.11.2 | mmp1204 or mmp1444 | -
aminopeptidase | H2O + Gly-Met <=> L-Methionine + Glycine | cytosol | 3.4.13.18 | mmp1204 or mmp1444 | -
aminopeptidase | H2O + Ala-Gln <=> L-Alanine + L-Glutamine | cytosol | 3.4.13.18 | mmp1204 or mmp1444 | -
aminopeptidase | H2O + ala-L-asp-L <=> L-Alanine + L-Aspartate | cytosol | 3.4.13.18 | mmp1204 or mmp1444 | -
aminopeptidase | H2O + Ala-His <=> L-Alanine + L-Histidine | cytosol | 3.4.13.18 | mmp1204 or mmp1444 | -
aminopeptidase | H2O + gly-pro-L => H+ + Glycine + L-Proline | cytosol | - | mmp1204 or mmp1444 | -
aminopeptidase | H2O + Ala-Leu => L-Alanine + L-Leucine | cytosol | 3.4.13.18 | mmp1204 or mmp1444 | -

Genes: mmp1204, mmp1444

Subsystem: Protein Degradation